One subsystem of 658661.0 (lanl/friendlyNets), a genome-scale metabolic model of Parabacteroides sp. D25: 18 reactions and 15 genes.
The model file names no subsystems; reactions are grouped by the subsystem or pathway that their identifiers have in BiGG, VMH, KEGG or MetaCyc, so a group may be only a fragment of its pathway.

reaction | equation | compartment | EC | gene rule | PMID
phosphoenolpyruvate:D-arabinose-5-phosphate C-(1-carboxyvinyl)transferase (phosphate-hydrolysing, 2-carboxy-2-oxoethyl-forming) | H2O + Phosphoenolpyruvate + D-Arabinose5-phosphate => 3-Deoxy-D-manno-octulosonate8-phosphate + Phosphate | cytosol | 2.5.1.55, 4.1.2.16 | EKN26081.1 | -
3-Deoxy-D-manno-octulosonate-8-phosphate 8-phosphohydrolase | H2O + 3-Deoxy-D-manno-octulosonate8-phosphate => KDO + Phosphate | cytosol | 3.1.3.45 | EKN25972.1 | -
CTP:3-deoxy-D-manno-octulosonate cytidylyltransferase | CTP + KDO => CMP-KDO + PPi + H+ | cytosol | 2.7.7.38 | EKN27051.1 or EKN26552.1 | -
CMP-3-deoxy-D-manno-oct-2-ulosonate:(KDO)-lipid IVA 3-deoxy-D-manno-oct-2-ulosonate transferase | KDO-lipid IV(A) + CMP-KDO <=> CMP + H+ + kdo2-lipid iva | cytosol | 2.4.99.13 | EKN30791.1 | -
Endotoxin Synthesis (lauroyl transferase) | kdo2-lipid iva + Dodecanoyl-ACP => Lauroyl-KDO2-lipid IV(A) + ACP | cytosol | 2.3.1.-, 2.3.1.241 | EKN24581.1 | -
Endotoxin Synthesis (myristoyl transferase) | Lauroyl-KDO2-lipid IV(A) + Myristoyl-ACP => kdo2-lipid a + ACP | cytosol | 2.3.1.- | - | -
CMP-3-deoxy-D-manno-oct-2-ulosonate:lipid IVA 3-deoxy-D-manno-oct-2-ulosonate transferase | CMP-KDO + Lipid IV(A) <=> CMP + H+ + KDO-lipid IV(A) | cytosol | 2.4.99.12 | EKN30791.1 | -
(R)-3-Hydroxytetradecanoly-[acyl-carrier-protein]:UDP-N-acetyl-glucosamine 3-O-(3-hydroxytetradecanoyl)transferase | UDP-N-acetylglucosamine + H+ + HMA => UDP-3-O-(beta-hydroxymyristoyl)-N-acetylglucosamine + ACP | cytosol | 2.3.1.129 | EKN27500.1 or EKN25528.1 or EKN26929.1 or EKN31009.1 | -
UDP-3-O-[(3R)-3-hydroxymyristoyl]-N-acetylglucosamine amidohydrolase | UDP-3-O-(beta-hydroxymyristoyl)-N-acetylglucosamine + H2O <=> Acetate + UDP-3-O-(beta-hydroxymyristoyl)-D-glucosamine | cytosol | 3.5.1.108 | EKN31010.1 | -
(3R)-3-hydroxymyristoyl-[acyl-carrier protein]:UDP-3-O-[(3R)-3-hydroxymyristoyl]-alpha-D-glucosamine N-acetyltransferase | UDP-3-O-(beta-hydroxymyristoyl)-D-glucosamine + HMA => UDP-2,3-bis(3-hydroxytetradecanoyl)glucosamine + ACP | cytosol | 2.3.1.191 | EKN31011.1 | -
UDP-2,3-bis(3-hydroxytetradecanoyl)glucosamine:2,3-bis-(3-hydroxytetradecanoyl)-alpha-D-glucosaminyl-1-phosphate 2,3-bis(3-hydroxytetradecanoyl)-glucosaminyltransferase | UDP-2,3-bis(3-hydroxytetradecanoyl)glucosamine + Lipid X <=> UDP + Lipid A disaccharide | cytosol | 2.4.1.182 | EKN26547.1 | -
ATP:2,3,2',3'-tetrakis(3-hydroxytetradecanoyl)-D-glucosaminyl-beta-D-1,6-glucosaminyl-alpha-phosphate 4-O'-phosphotransferase | Lipid A disaccharide + ATP => Lipid IV(A) + ADP + H+ | cytosol | 2.7.1.130 | EKN28438.1 | -
UDP-2,3-bis[(3R)-3-hydroxymyristoyl]-alpha-D-glucosamine 2,3-bis[(3R)-3-hydroxymyristoyl]-beta-D-glucosaminyl 1-phosphate phosphohydrolase | H2O + UDP-2,3-bis(3-hydroxytetradecanoyl)glucosamine => 2 H+ + UMP + Lipid X | cytosol | 3.6.1.54 | EKN26591.1 | -
D-glycero-beta-D-manno-heptose-7-phosphate aldose-ketose-isomerase | Sedoheptulose7-phosphate => D-Glycero-D-manno-heptose7-phosphate | cytosol | 5.3.1.28 | - | -
ATP:D-glycero-beta-D-manno-heptose 7-phosphate 1-phosphotransferase | D-Glycero-D-manno-heptose7-phosphate + ATP => D-Glycero-D-manno-heptose1-7-bisphosphate + ADP + H+ | cytosol | 2.7.1.167 | - | -
D-glycero-beta-D-manno-heptose 1,7-bisphosphate 7-phosphohydrolase | H2O + D-Glycero-D-manno-heptose1-7-bisphosphate => D-Glycero-D-manno-heptose1-phosphate + Phosphate | cytosol | 3.1.3.82 | - | -
ATP:D-glycero-beta-D-manno-heptose 1-phosphate adenylyltransferase | ATP + D-Glycero-D-manno-heptose1-phosphate => ADP-D-glycero-D-manno-heptose + PPi | cytosol | 2.7.7.70 | - | -
ADP-D-glycero-D-manno-heptose 6-epimerase | ADP-D-glycero-D-manno-heptose => ADP-L-glycero-D-manno-heptose | cytosol | 5.1.3.20 | - | -

Subsystem: Lipopolysaccharide biosynthesis